One subsystem of AGORA 1.03 Clostridium tyrobutyricum DSM 2637 = ATCC 25755 = JCM 11008, a genome-scale metabolic model of Clostridium tyrobutyricum DSM 2637 = ATCC 25755 = JCM 11008: 18 reactions and 5 genes.

reaction | equation | compartment | EC | gene rule | PMID
Hydrolysis of L-alanyl-L-aspartate | L-alanyl-L-aspartate + H2O ⇌ L-alanine + L-aspartate(1-) | cytosol | - | (g.207086.CDS.2161 or g.207086.CDS.1631) or (g.207086.CDS.723 or g.207086.CDS.2634) or g.207086.CDS.2013 | -
Hydrolysis of L-alanyl-L-glutamine | L-alanyl-L-glutamine + H2O ⇌ L-alanine + L-glutamine | cytosol | - | (g.207086.CDS.2161 or g.207086.CDS.1631) or (g.207086.CDS.723 or g.207086.CDS.2634) or g.207086.CDS.2013 | -
Hydrolysis of L-alanyl-L-glutamate | L-alanyl-L-glutamate + H2O ⇌ L-alanine + L-glutamate(1-) | cytosol | - | (g.207086.CDS.2161 or g.207086.CDS.1631) or (g.207086.CDS.2634 or g.207086.CDS.723) or g.207086.CDS.2013 | -
Hydrolysis of L-alanylglycine | L-alanylglycine + H2O ⇌ L-alanine + Glycine | cytosol | - | (g.207086.CDS.2161 or g.207086.CDS.1631) or (g.207086.CDS.723 or g.207086.CDS.2634) or g.207086.CDS.2013 | -
Hydrolysis of L-alanyl-L-histidine | L-alanyl-L-histidine + H2O ⇌ L-alanine + L-histidine | cytosol | - | (g.207086.CDS.2161 or g.207086.CDS.1631) or (g.207086.CDS.723 or g.207086.CDS.2634) or g.207086.CDS.2013 | -
Hydrolysis of L-alanyl-L-leucine | L-alanyl-L-leucine + H2O ⇌ L-alanine + L-leucine | cytosol | - | (g.207086.CDS.1631 or g.207086.CDS.2161) or (g.207086.CDS.2634 or g.207086.CDS.723) or g.207086.CDS.2013 | -
Hydrolysis of L-alanyl-L-threonine | L-alanyl-L-threonine + H2O ⇌ L-alanine + L-threonine | cytosol | - | (g.207086.CDS.1631 or g.207086.CDS.2161) or (g.207086.CDS.723 or g.207086.CDS.2634) or g.207086.CDS.2013 | -
Hydrolysis of L-methionyl-L-alanine | H2O + L-methionyl-L-alanine ⇌ L-alanine + L-methionine | cytosol | - | (g.207086.CDS.2161 or g.207086.CDS.1631) or (g.207086.CDS.2634 or g.207086.CDS.723) or g.207086.CDS.2013 | -
Hydrolysis of Glycyl-L-methionine | Glycyl-L-methionine + H2O ⇌ Glycine + L-methionine | cytosol | - | (g.207086.CDS.2161 or g.207086.CDS.1631) or (g.207086.CDS.2634 or g.207086.CDS.723) or g.207086.CDS.2013 | -
Hydrolysis of Glycyl-L-asparagine | Glycyl-L-asparagine + H2O ⇌ L-asparagine + Glycine | cytosol | - | (g.207086.CDS.1631 or g.207086.CDS.2161) or (g.207086.CDS.2634 or g.207086.CDS.723) or g.207086.CDS.2013 | -
Hydrolysis of Glycyl-L-aspartate | Glycyl-L-aspartate + H2O ⇌ L-aspartate(1-) + Glycine | cytosol | - | (g.207086.CDS.2161 or g.207086.CDS.1631) or (g.207086.CDS.723 or g.207086.CDS.2634) or g.207086.CDS.2013 | -
Hydrolysis of Glycyl-L-glutamine | Glycyl-L-glutamine + H2O ⇌ L-glutamine + Glycine | cytosol | - | (g.207086.CDS.1631 or g.207086.CDS.2161) or (g.207086.CDS.2634 or g.207086.CDS.723) or g.207086.CDS.2013 | -
Hydrolysis of Glycyl-L-glutamate | Glycyl-L-glutamate + H2O ⇌ L-glutamate(1-) + Glycine | cytosol | - | (g.207086.CDS.1631 or g.207086.CDS.2161) or (g.207086.CDS.2634 or g.207086.CDS.723) or g.207086.CDS.2013 | -
Hydrolysis of Glycylleucine | Glycylleucine + H2O ⇌ Glycine + L-leucine | cytosol | 3.4.11.2 | (g.207086.CDS.2161 or g.207086.CDS.1631) or (g.207086.CDS.2634 or g.207086.CDS.723) or g.207086.CDS.2013 | -
Hydrolysis of Glycylphenylalanine | Glycylphenylalanine + H2O ⇌ Glycine + L-phenylalanine | cytosol | 3.4.11.2, 3.4.13 | (g.207086.CDS.2161 or g.207086.CDS.1631) or (g.207086.CDS.723 or g.207086.CDS.2634) or g.207086.CDS.2013 | -
Hydrolysis of Prolylglycine | Glycylproline + H2O ⇌ Glycine + L-proline | cytosol | 3.4.13.18 | (g.207086.CDS.2161 or g.207086.CDS.1631) or (g.207086.CDS.723 or g.207086.CDS.2634) or g.207086.CDS.2013 | -
Hydrolysis of Glycyl-L-tyrosine | Glycyl-L-tyrosine + H2O ⇌ Glycine + L-tyrosine | cytosol | - | (g.207086.CDS.2161 or g.207086.CDS.1631) or (g.207086.CDS.723 or g.207086.CDS.2634) or g.207086.CDS.2013 | -
Gly-Cys aminopeptidase | Gly-Cys + H2O → L-cysteine + Glycine | cytosol | - | (g.207086.CDS.2161 or g.207086.CDS.1631) or (g.207086.CDS.2634 or g.207086.CDS.723) or g.207086.CDS.2013 | -

Subsystem: Peptide metabolism